Glycerolipid metabolism in an organism or community that the file does not name
Subsystem of PSTv6 (gregmedlock/psy_recon), a genome-scale metabolic model of an organism or community that the file does not name. It holds 5 reactions and 6 genes.

1. 1-hexadec-7-enoyl-sn-glycerol 3-phosphate O-acyltransferase (n-C16:1) (rxn08087_c), EC 2.3.1.51
   Hexadecenoyl-ACP + 1-hexadec-9-enoyl-sn-glycerol 3-phosphate -> ACP + 1,2-dihexadec-9-enoyl-sn-glycerol 3-phosphate  (cytosol)
   Genes: PSPTO_0187 or PSPTO_4354

2. anteisoheptadecanoyl-Diacylglycerol kinase (rxn10254_c), EC 2.7.1.107
   1,2-Dianteisoheptadecanoyl-sn-glycerol + ATP <-> ADP + 1,2-dianteisoheptadecanoyl-sn-glycerol 3-phosphate  (cytosol)
   Genes: PSPTO_4026

3. anteisoheptadecanoyl-phosphatidate cytidylyltransferase (rxn10221_c), EC 2.7.7.41
   1,2-dianteisoheptadecanoyl-sn-glycerol 3-phosphate + CTP <-> CDP-1,2-dianteisoheptadecanoylglycerol + PPi  (cytosol)
   Genes: PSPTO_1539

4. anteisoheptadecanoyl-CDPdiacylglycerol-serine O-phosphatidyltransferase (rxn10227_c), EC 2.7.8.8
   CDP-1,2-dianteisoheptadecanoylglycerol + L-Serine -> Dianteisoheptadecanoylphosphatidylserine + H+ + CMP  (cytosol)
   Genes: PSPTO_0984

5. anteisoheptadecanoyl-glycerol-3-phosphate O-acyltransferase (rxn10206_c), EC 2.3.1.15
   fa12coa + Glycerol-3-phosphate -> 1-anteisoheptadecanoyl-sn-glycerol 3-phosphate + CoA  (cytosol)
   Genes: PSPTO_1520